filtered-Reactions.tbl (DriesClose/Validation-PaRMMoSaHN): PWY-8187
Organism: an organism or community that the file does not name
6 reactions and 1 gene.

reaction | equation | compartment | EC | gene rule | PMID
Carbamoyl-phosphate:L-ornithine carbamoyltransferase | Carbamoylphosphate + Ornithine -> Phosphate + H+ + Citrulline | cytosol | 2.1.3.3 | - | -
trans-4-Hydroxy-L-proline:NAD+ 5-oxidoreductase | NAD + trans-4-Hydroxy-L-proline -> 2 H+ + NADH + 3-Hydroxy-L-1-pyrroline-5-carboxylate | cytosol | 1.5.1.2 | HFBJIN_26300 | -
trans-4-Hydroxy-L-proline:NADP+ 5-oxidoreductase | NADP + trans-4-Hydroxy-L-proline -> 2 H+ + NADPH + 3-Hydroxy-L-1-pyrroline-5-carboxylate | cytosol | 1.5.1.2 | HFBJIN_26300 | -
L-Proline:NAD+ 5-oxidoreductase | 2 H+ + NADH + 1-Pyrroline-5-carboxylate -> NAD + L-Proline | cytosol | 1.5.1.2 | HFBJIN_26300 | -
proline oxidase | L-Proline + Ubiquinone-8 -> H+ + 1-Pyrroline-5-carboxylate + Ubiquinol-8 | cytosol | 1.5.1.2 | HFBJIN_26300 | -
L-Proline:NADP+ 5-oxidoreductase | 2 H+ + NADPH + 1-Pyrroline-5-carboxylate -> NADP + L-Proline | cytosol | 1.5.1.2 | HFBJIN_26300 | -